Alanine and Aspartate Metabolism in an organism or community that the file does not name
Subsystem of 164 (SBRG/bigg_models), a genome-scale metabolic model of an organism or community that the file does not name. It holds 9 reactions and 12 genes.

1. Alanine racemase, EC 5.1.1.1
   L-Alanine <-> D-Alanine  (cytosol)
   Genes: SFxv_1353 or SFxv_4528

2. D-Amino acid dehydrogenase, EC 1.4.99.1
   Flavin adenine dinucleotide oxidized + H2O + D-Alanine -> Ammonium + Pyruvate + Flavin adenine dinucleotide reduced  (cytosol)
   Genes: SFxv_1352

3. L-alanine transaminase, EC 2.6.1.2
   L-Alanine + 2-Oxoglutarate <-> L-Glutamate + Pyruvate  (cytosol)
   Genes: SFxv_2611 or SFxv_2692

4. Aspartate transaminase, EC 2.6.1.1
   2-Oxoglutarate + L-Aspartate <-> L-Glutamate + Oxaloacetate  (cytosol)
   Genes: SFxv_1000

5. L-asparaginase, EC 3.5.1.1, 3.5.1.38, 3.5.5.4
   H2O + L-Asparagine -> Ammonium + L-Aspartate  (periplasm)
   Genes: SFxv_3233

6. L-asparaginase, EC 3.5.1.1, 3.5.1.38, 3.5.5.4
   H2O + L-Asparagine -> L-Aspartate + Ammonium  (cytosol)
   Genes: SFxv_1642 or SFxv_0848

7. Asparagine synthase (glutamine-hydrolysing), EC 6.3.5.4
   ATP + H2O + L-Glutamine + L-Aspartate -> H+ + Diphosphate + L-Glutamate + AMP + L-Asparagine  (cytosol)
   Genes: SFxv_0684

8. Asparagine synthetase, EC 6.3.1.1, 6.3.5.4
   ATP + Ammonium + L-Aspartate -> H+ + Diphosphate + AMP + L-Asparagine  (cytosol)
   Genes: SFxv_4167

9. L-aspartase, EC 4.3.1.1
   L-Aspartate -> Ammonium + Fumarate  (cytosol)
   Genes: SFxv_4682

Genes: SFxv_1353, SFxv_4528, SFxv_2611, SFxv_2692, SFxv_1642, SFxv_0848, SFxv_3233, SFxv_0684, SFxv_4167, SFxv_4682, SFxv_1000, SFxv_1352